Transporters pathway in an organism or community that the file does not name (part 2 of 5)
Subsystem of model_Cparapsilosis_Clean (Jeong-Ih-Shin/polymicrobial-otitis-gem), a genome-scale metabolic model of an organism or community that the file does not name. It holds 536 reactions and 294 genes.

91. 1.0 Oxaloacetate (cyto) + 1.0 Succinate (extr) <=> 1.0 Oxaloacetate (extr) + 1.0 Succinate (cyto)
   C00036_Oxaloacetate [cytoplasmic] + C00042_Succinate [extracellular] <=> C00036_Oxaloacetate [extracellular] + C00042_Succinate [cytoplasmic]
   Genes: CPAR2_600780

92. 1.0 Oxaloacetate (cyto) + 1.0 2-Oxoadipate (extr) <=> 1.0 Oxaloacetate (extr) + 1.0 2-Oxoadipate (cyto)
   C00036_Oxaloacetate [cytoplasmic] + C00322_2-Oxoadipate [extracellular] <=> C00036_Oxaloacetate [extracellular] + C00322_2-Oxoadipate [cytoplasmic]
   Genes: CPAR2_204490

93. 1.0 Oxaloacetate (extr) + 1.0 Sulfate (cyto) <=> 1.0 Sulfate (extr) + 1.0 Oxaloacetate (cyto)
   C00036_Oxaloacetate [extracellular] + C00059_Sulfate [cytoplasmic] <=> C00036_Oxaloacetate [cytoplasmic] + C00059_Sulfate [extracellular]
   Genes: CPAR2_404450 or CPAR2_404450 or CPAR2_404450

94. 1.0 Oxaloacetate (cyto) + 1.0 (S)-Malate (extr) <=> 1.0 Oxaloacetate (extr) + 1.0 (S)-Malate (cyto)
   C00036_Oxaloacetate [cytoplasmic] + C00149_(S)-Malate [extracellular] <=> C00036_Oxaloacetate [extracellular] + C00149_(S)-Malate [cytoplasmic]
   Genes: CPAR2_600780

95. 1.0 Oxaloacetate (cyto) + 1.0 Orthophosphate (extr) <=> 1.0 Oxaloacetate (extr) + 1.0 Orthophosphate (cyto)
   C00036_Oxaloacetate [cytoplasmic] + C00009_Orthophosphate [extracellular] <=> C00036_Oxaloacetate [extracellular] + C00009_Orthophosphate [cytoplasmic]
   Genes: CPAR2_600780

96. 1.0 Hexadecanoic acid (cyto) + 1.0 Orthophosphate (extr) <=> 1.0 Hexadecanoic acid (extr) + 1.0 Orthophosphate (cyto)
   C00009_Orthophosphate [extracellular] + C00249_Hexadecanoic acid [cytoplasmic] <=> C00249_Hexadecanoic acid [extracellular] + C00009_Orthophosphate [cytoplasmic]
   Genes: CPAR2_805030 or CPAR2_406100

97. 1.0 Acetyl adenylate (cyto) + 1.0 Orthophosphate (extr) <=> 1.0 Orthophosphate (cyto) + 1.0 Acetyl adenylate (extr)
   C05993_Acetyl adenylate [cytoplasmic] + C00009_Orthophosphate [extracellular] <=> C05993_Acetyl adenylate [extracellular] + C00009_Orthophosphate [cytoplasmic]
   Genes: CPAR2_805030 or CPAR2_406100

98. 1.0 Orthophosphate (extr) + 1.0 Tetradecanoic acid (cyto) <=> 1.0 Tetradecanoic acid (extr) + 1.0 Orthophosphate (cyto)
   C00009_Orthophosphate [extracellular] + C06424_Tetradecanoic acid [cytoplasmic] <=> C00009_Orthophosphate [cytoplasmic] + C06424_Tetradecanoic acid [extracellular]
   Genes: CPAR2_805030 or CPAR2_406100

99. 1.0 ATP (extr) + 1.0 Orthophosphate (cyto) <=> 1.0 ATP (cyto) + 1.0 Orthophosphate (extr)
   C00002_ATP [extracellular] + C00009_Orthophosphate [cytoplasmic] <=> C00002_ATP [cytoplasmic] + C00009_Orthophosphate [extracellular]
   Genes: CPAR2_806290 or CPAR2_806290

100. 1.0 ATP (cyto) + 1.0 CoA (cyto) + 1.0 Tetradecanoic acid (extr) => 1.0 Diphosphate (cyto) + 1.0 Tetradecanoyl-CoA (cyto) + 1.0 AMP (cyto)
   C00002_ATP [cytoplasmic] + C00010_CoA [cytoplasmic] + C06424_Tetradecanoic acid [extracellular] => C02593_Tetradecanoyl-CoA [cytoplasmic] + C00020_AMP [cytoplasmic] + C00013_Diphosphate [cytoplasmic]
   Genes: CPAR2_805390 or CPAR2_805390 or CPAR2_807230 or CPAR2_602940 or CPAR2_805400 or CPAR2_805400 or CPAR2_102570 or CPAR2_102570 or CPAR2_102560 or CPAR2_102560 or CPAR2_200640 or CPAR2_807240 or CPAR2_102550 or CPAR2_805420 or CPAR2_805410 or CPAR2_500820 or CPAR2_500820 or CPAR2_701660

101. 1.0 Diphosphate (extr) <=> 1.0 Diphosphate (cyto)
   C00013_Diphosphate [extracellular] <=> C00013_Diphosphate [cytoplasmic]
   Genes: CPAR2_205670 or CPAR2_602600 or CPAR2_103750 or CPAR2_107160 or CPAR2_700380 or CPAR2_302390 or CPAR2_301150 or CPAR2_703140 or CPAR2_106940 or CPAR2_213780 or CPAR2_105050 or CPAR2_702380

102. 1.0 Diphosphate (cyto) + 1.0 H+ (extr) <=> 1.0 Diphosphate (extr) + 1.0 H+ (cyto)
   C00080_H+ [extracellular] + C00013_Diphosphate [cytoplasmic] <=> C00080_H+ [cytoplasmic] + C00013_Diphosphate [extracellular]
   Genes: CPAR2_806120

103. 1.0 Carnosine (extr) + 1.0 H+ (extr) <=> 1.0 Carnosine (cyto) + 1.0 H+ (cyto)
   C00386_Carnosine [extracellular] + C00080_H+ [extracellular] <=> C00386_Carnosine [cytoplasmic] + C00080_H+ [cytoplasmic]
   Genes: CPAR2_203510 or CPAR2_102100 or CPAR2_209700 or CPAR2_203500 or CPAR2_207270 or CPAR2_502820 or CPAR2_207260 or CPAR2_209680 or CPAR2_203890 or CPAR2_207250 or CPAR2_209690

104. 1.0 L-Threonine (cyto) + 1.0 H+ (extr) <=> 1.0 H+ (cyto) + 1.0 L-Threonine (extr)
   C00188_L-Threonine [cytoplasmic] + C00080_H+ [extracellular] <=> C00188_L-Threonine [extracellular] + C00080_H+ [cytoplasmic]
   Genes: CPAR2_703450

105. 1.0 H+ (cyto) + 1.0 FAD (extr) <=> 1.0 FAD (cyto) + 1.0 H+ (extr)
   C00080_H+ [cytoplasmic] + C00016_FAD [extracellular] <=> C00080_H+ [extracellular] + C00016_FAD [cytoplasmic]
   Genes: CPAR2_301550

106. 1.0 FAD (extr) <=> 1.0 FAD (cyto)
   C00016_FAD [extracellular] <=> C00016_FAD [cytoplasmic]
   Genes: CPAR2_204300

107. 1.0 Bis(5'-adenosyl) pentaphosphate (extr) + 1.0 H+ (extr) => 1.0 Bis(5'-adenosyl) pentaphosphate (cyto) + 1.0 H+ (cyto)
   C04058_Bis(5'-adenosyl) pentaphosphate [extracellular] + C00080_H+ [extracellular] => C00080_H+ [cytoplasmic] + C04058_Bis(5'-adenosyl) pentaphosphate [cytoplasmic]
   Genes: CPAR2_209780

108. 1.0 H+ (cyto) + 1.0 S-Adenosyl-L-methionine (extr) <=> 1.0 S-Adenosyl-L-methionine (cyto) + 1.0 H+ (extr)
   C00080_H+ [cytoplasmic] + C00019_S-Adenosyl-L-methionine [extracellular] <=> C00019_S-Adenosyl-L-methionine [cytoplasmic] + C00080_H+ [extracellular]
   Genes: CPAR2_702410

109. S-Adenosyl-L-Methionine (Cyto) <=> S-Adenosyl-L-Methionine (Mito)
   C00019_S-Adenosyl-L-methionine [cytoplasmic] <=> C00019_S-Adenosyl-L-methionine [mitochondria]
   Genes: CPAR2_702410

110. 1.0 Deoxyadenosine (extr) + 1.0 H+ (extr) => 1.0 H+ (cyto) + 1.0 Deoxyadenosine (cyto)
   C00559_Deoxyadenosine [extracellular] + C00080_H+ [extracellular] => C00559_Deoxyadenosine [cytoplasmic] + C00080_H+ [cytoplasmic]
   Genes: CPAR2_209780

111. 1.0 NADH (cyto) + 1.0 Ubiquinone (cyto) + 1.0 H+ (cyto) => 1.0 NAD+ (cyto) + 1.0 Ubiquinol (cyto) + 1.0 H+ (extr)
   C00004_NADH [cytoplasmic] + C00080_H+ [cytoplasmic] + C00399_Ubiquinone [cytoplasmic] => C00003_NAD+ [cytoplasmic] + C00080_H+ [extracellular] + C00390_Ubiquinol [cytoplasmic]
   Genes: CPAR2_109970 or CPAR2_105870 or CPAR2_300360 or CPAR2_213390 or CPAR2_201110 or CPAR2_200690 or CPAR2_801570 or CPAR2_206680 or CPAR2_209300 or CPAR2_503600 or CPAR2_703410 or CPAR2_102040 or CPAR2_210820 or CPAR2_103910 or CPAR2_103790 or CPAR2_808860

112. 1.0 NAD+ (extr) + 1.0 GMP (cyto) <=> 1.0 GMP (extr) + 1.0 NAD+ (cyto)
   C00003_NAD+ [extracellular] + C00144_GMP [cytoplasmic] <=> C00003_NAD+ [cytoplasmic] + C00144_GMP [extracellular]
   Genes: CPAR2_406070

113. NAD+ (Cyto) <=> NAD+ (Mito)
   C00003_NAD+ [mitochondria] <=> C00003_NAD+ [cytoplasmic]

114. 1.0 NAD+ (extr) + 1.0 AMP (cyto) <=> 1.0 NAD+ (cyto) + 1.0 AMP (extr)
   C00020_AMP [cytoplasmic] + C00003_NAD+ [extracellular] <=> C00020_AMP [extracellular] + C00003_NAD+ [cytoplasmic]
   Genes: CPAR2_406070

115. 1.0 ADP (cyto) + 1.0 AMP (extr) <=> 1.0 AMP (cyto) + 1.0 ADP (extr)
   C00008_ADP [cytoplasmic] + C00020_AMP [extracellular] <=> C00008_ADP [extracellular] + C00020_AMP [cytoplasmic]
   Genes: CPAR2_211030

116. 1.0 ADP (extr) <=> 1.0 ADP (cyto)
   C00008_ADP [extracellular] <=> C00008_ADP [cytoplasmic]
   Genes: CPAR2_206400 or CPAR2_212290 or CPAR2_212290 or CPAR2_403760 or CPAR2_107390 or CPAR2_107390 or CPAR2_304300 or CPAR2_208280 or CPAR2_800490 or CPAR2_602530 or CPAR2_210000 or CPAR2_210000 or CPAR2_205060 or CPAR2_205060 or CPAR2_404940 or CPAR2_207840 or CPAR2_106230 or CPAR2_402480 or CPAR2_302670 or CPAR2_808650 or CPAR2_105250 or CPAR2_202820 or CPAR2_213910 or CPAR2_404810 or CPAR2_404650 or CPAR2_807550 or CPAR2_104230 or CPAR2_104230 or CPAR2_103230 or CPAR2_603680 or CPAR2_213310 or CPAR2_702740 or CPAR2_801000 or CPAR2_206710 or CPAR2_107420 or CPAR2_803730 or CPAR2_403790 or CPAR2_802670

117. ADP (Cyto) + ATP (Mito) + H+ (Cyto) => ATP (Cyto) + ADP (Mito) + H+ (Mito)
   C00002_ATP [mitochondria] + C00008_ADP [cytoplasmic] + C00080_H+ [cytoplasmic] => C00008_ADP [mitochondria] + C00002_ATP [cytoplasmic] + C00080_H+ [mitochondria]

118. 1.0 ATP (cyto) + 1.0 CoA (cyto) + 1.0 Octanoic acid (extr) => 1.0 Diphosphate (cyto) + 1.0 Octanoyl-CoA (cyto) + 1.0 AMP (cyto)
   C00002_ATP [cytoplasmic] + C00010_CoA [cytoplasmic] + C06423_Octanoic acid [extracellular] => C00020_AMP [cytoplasmic] + C00013_Diphosphate [cytoplasmic] + C01944_Octanoyl-CoA [cytoplasmic]
   Genes: CPAR2_805390 or CPAR2_805390 or CPAR2_807230 or CPAR2_602940 or CPAR2_805400 or CPAR2_805400 or CPAR2_102570 or CPAR2_102570 or CPAR2_102560 or CPAR2_102560 or CPAR2_200640 or CPAR2_807240 or CPAR2_102550 or CPAR2_805420 or CPAR2_805410 or CPAR2_500820 or CPAR2_500820 or CPAR2_701660

119. 1.0 AMP (extr) <=> 1.0 AMP (cyto)
   C00020_AMP [extracellular] <=> C00020_AMP [cytoplasmic]
   Genes: CPAR2_206400 or CPAR2_212290 or CPAR2_212290 or CPAR2_403760 or CPAR2_107390 or CPAR2_107390 or CPAR2_304300 or CPAR2_208280 or CPAR2_800490 or CPAR2_602530 or CPAR2_210000 or CPAR2_210000 or CPAR2_205060 or CPAR2_205060 or CPAR2_404940 or CPAR2_207840 or CPAR2_106230 or CPAR2_402480 or CPAR2_302670 or CPAR2_808650 or CPAR2_105250 or CPAR2_202820 or CPAR2_213910 or CPAR2_404810 or CPAR2_404650 or CPAR2_807550 or CPAR2_104230 or CPAR2_104230 or CPAR2_103230 or CPAR2_603680 or CPAR2_213310 or CPAR2_702740 or CPAR2_801000 or CPAR2_206710 or CPAR2_107420 or CPAR2_803730 or CPAR2_403790 or CPAR2_802670

120. 1.0 ATP (cyto) + 1.0 Adenine (extr) <=> 1.0 Adenine (cyto) + 1.0 ATP (extr)
   C00002_ATP [cytoplasmic] + C00147_Adenine [extracellular] <=> C00002_ATP [extracellular] + C00147_Adenine [cytoplasmic]
   Genes: CPAR2_303940 or CPAR2_303940 or CPAR2_303940

121. 1.0 ATP (extr) <=> 1.0 ATP (cyto)
   C00002_ATP [extracellular] <=> C00002_ATP [cytoplasmic]
   Genes: CPAR2_206400 or CPAR2_212290 or CPAR2_212290 or CPAR2_403760 or CPAR2_107390 or CPAR2_107390 or CPAR2_304300 or CPAR2_208280 or CPAR2_800490 or CPAR2_602530 or CPAR2_210000 or CPAR2_210000 or CPAR2_205060 or CPAR2_205060 or CPAR2_404940 or CPAR2_207840 or CPAR2_106230 or CPAR2_402480 or CPAR2_302670 or CPAR2_808650 or CPAR2_105250 or CPAR2_202820 or CPAR2_213910 or CPAR2_404810 or CPAR2_404650 or CPAR2_807550 or CPAR2_104230 or CPAR2_104230 or CPAR2_103230 or CPAR2_603680 or CPAR2_213310 or CPAR2_702740 or CPAR2_801000 or CPAR2_206710 or CPAR2_107420 or CPAR2_803730 or CPAR2_803680 or CPAR2_403790 or CPAR2_802670

122. 1.0 ATP (cyto) + 1.0 CoA (cyto) + 1.0 Dodecanoic acid (extr) => 1.0 Diphosphate (cyto) + 1.0 Lauroyl-CoA (cyto) + 1.0 AMP (cyto)
   C02679_Dodecanoic acid [extracellular] + C00002_ATP [cytoplasmic] + C00010_CoA [cytoplasmic] => C01832_Lauroyl-CoA [cytoplasmic] + C00020_AMP [cytoplasmic] + C00013_Diphosphate [cytoplasmic]
   Genes: CPAR2_805390 or CPAR2_805390 or CPAR2_807230 or CPAR2_602940 or CPAR2_805400 or CPAR2_805400 or CPAR2_102570 or CPAR2_102570 or CPAR2_102560 or CPAR2_102560 or CPAR2_200640 or CPAR2_807240 or CPAR2_102550 or CPAR2_805420 or CPAR2_805410 or CPAR2_500820 or CPAR2_500820 or CPAR2_701660

123. 1.0 ATP (cyto) + 1.0 CoA (cyto) + 1.0 Octadecanoic acid (extr) => 1.0 Diphosphate (cyto) + 1.0 Stearoyl-CoA (cyto) + 1.0 AMP (cyto)
   C00002_ATP [cytoplasmic] + C00010_CoA [cytoplasmic] + C01530_Octadecanoic acid [extracellular] => C00412_Stearoyl-CoA [cytoplasmic] + C00020_AMP [cytoplasmic] + C00013_Diphosphate [cytoplasmic]
   Genes: CPAR2_805390 or CPAR2_805390 or CPAR2_807230 or CPAR2_602940 or CPAR2_805400 or CPAR2_805400 or CPAR2_102570 or CPAR2_102570 or CPAR2_102560 or CPAR2_102560 or CPAR2_200640 or CPAR2_807240 or CPAR2_102550 or CPAR2_805420 or CPAR2_805410 or CPAR2_500820 or CPAR2_500820 or CPAR2_701660

124. Stearoyl-CoA (Cyto) <=> Stearoyl-CoA (Pero)
   C00412_Stearoyl-CoA [peroxisome] <=> C00412_Stearoyl-CoA [cytoplasmic]

125. 1.0 Hexadecanoic acid (extr) + 1.0 CoA (cyto) + 1.0 ATP (cyto) => 1.0 Diphosphate (cyto) + 1.0 Palmitoyl-CoA (cyto) + 1.0 AMP (cyto)
   C00002_ATP [cytoplasmic] + C00010_CoA [cytoplasmic] + C00249_Hexadecanoic acid [extracellular] => C00020_AMP [cytoplasmic] + C00154_Palmitoyl-CoA [cytoplasmic] + C00013_Diphosphate [cytoplasmic]
   Genes: CPAR2_805390 or CPAR2_805390 or CPAR2_807230 or CPAR2_602940 or CPAR2_805400 or CPAR2_805400 or CPAR2_102570 or CPAR2_102570 or CPAR2_102560 or CPAR2_102560 or CPAR2_200640 or CPAR2_807240 or CPAR2_102550 or CPAR2_805420 or CPAR2_805410 or CPAR2_500820 or CPAR2_500820 or CPAR2_701660

126. 1.0 Heme (cyto) + 1.0 Adenine (extr) <=> 1.0 Adenine (cyto) + 1.0 Heme (extr)
   C00032_Heme [cytoplasmic] + C00147_Adenine [extracellular] <=> C00032_Heme [extracellular] + C00147_Adenine [cytoplasmic]
   Genes: CPAR2_303940 or CPAR2_303940 or CPAR2_303940

127. 1.0 Heme (extr) <=> 1.0 Heme (cyto)
   C00032_Heme [extracellular] <=> C00032_Heme [cytoplasmic]
   Genes: CPAR2_204300

128. 1.0 H+ (cyto) + 1.0 Adenine (extr) <=> 1.0 Adenine (cyto) + 1.0 H+ (extr)
   C00147_Adenine [extracellular] + C00080_H+ [cytoplasmic] <=> C00147_Adenine [cytoplasmic] + C00080_H+ [extracellular]
   Genes: CPAR2_303940 or CPAR2_303940 or CPAR2_303940

129. 1.0 Uridine (extr) + 1.0 H+ (extr) => 1.0 Uridine (cyto) + 1.0 H+ (cyto)
   C00299_Uridine [extracellular] + C00080_H+ [extracellular] => C00299_Uridine [cytoplasmic] + C00080_H+ [cytoplasmic]
   Genes: CPAR2_209780

130. 1.0 Allantoate (extr) + 1.0 H+ (extr) <=> 1.0 Allantoate (cyto) + 1.0 H+ (cyto)
   C00499_Allantoate [extracellular] + C00080_H+ [extracellular] <=> C00499_Allantoate [cytoplasmic] + C00080_H+ [cytoplasmic]
   Genes: CPAR2_203510 or CPAR2_102100 or CPAR2_209700 or CPAR2_203500 or CPAR2_207270 or CPAR2_502820 or CPAR2_207260 or CPAR2_209680 or CPAR2_203890 or CPAR2_207250 or CPAR2_209690

131. 1.0 myo-Inositol (extr) + 1.0 H+ (extr) <=> 1.0 myo-Inositol (cyto) + 1.0 H+ (cyto)
   C00137_myo-Inositol [extracellular] + C00080_H+ [extracellular] <=> C00080_H+ [cytoplasmic] + C00137_myo-Inositol [cytoplasmic]
   Genes: CPAR2_210080

132. 1.0 H+ (extr) <=> 1.0 H+ (cyto)
   C00080_H+ [extracellular] <=> C00080_H+ [cytoplasmic]
   Genes: CPAR2_210150 or CPAR2_210080

133. 1.0 Glycerone (extr) + 1.0 H+ (extr) <=> 1.0 Glycerone (cyto) + 1.0 H+ (cyto)
   C00080_H+ [extracellular] + C00184_Glycerone [extracellular] <=> C00184_Glycerone [cytoplasmic] + C00080_H+ [cytoplasmic]
   Genes: CPAR2_210150 or CPAR2_108340 or CPAR2_212850 or CPAR2_108350 or CPAR2_108360 or CPAR2_210080 or CPAR2_108370 or CPAR2_212860 or CPAR2_108210 or CPAR2_108220

134. 1.0 HCO3- (cyto) + 1.0 H+ (extr) <=> 1.0 HCO3- (extr) + 1.0 H+ (cyto)
   C00080_H+ [extracellular] + C00288_HCO3- [cytoplasmic] <=> C00080_H+ [cytoplasmic] + C00288_HCO3- [extracellular]
   Genes: CPAR2_806120

135. 1.0 Maltose (extr) + 1.0 H+ (extr) <=> 1.0 H+ (cyto) + 1.0 Maltose (cyto)
   C00208_Maltose [extracellular] + C00080_H+ [extracellular] <=> C00080_H+ [cytoplasmic] + C00208_Maltose [cytoplasmic]
   Genes: CPAR2_210150 or CPAR2_108340 or CPAR2_212850 or CPAR2_108350 or CPAR2_108360 or CPAR2_210080 or CPAR2_108370 or CPAR2_212860 or CPAR2_108210 or CPAR2_108220

136. 1.0 Xylitol (extr) + 1.0 H+ (extr) <=> 1.0 Xylitol (cyto) + 1.0 H+ (cyto)
   C00379_Xylitol [extracellular] + C00080_H+ [extracellular] <=> C00379_Xylitol [cytoplasmic] + C00080_H+ [cytoplasmic]
   Genes: CPAR2_210150 or CPAR2_108340 or CPAR2_212850 or CPAR2_108350 or CPAR2_108360 or CPAR2_210080 or CPAR2_108370 or CPAR2_212860 or CPAR2_108210 or CPAR2_108220

137. 1.0 Halide (cyto) + 1.0 H+ (extr) <=> 1.0 H+ (cyto) + 1.0 Halide (extr)
   C00080_H+ [extracellular] + C00462_Halide [cytoplasmic] <=> C00080_H+ [cytoplasmic] + C00462_Halide [extracellular]
   Genes: CPAR2_806120

138. 1.0 Cys-Gly (extr) + 1.0 H+ (extr) <=> 1.0 Cys-Gly (cyto) + 1.0 H+ (cyto)
   C01419_Cys-Gly [extracellular] + C00080_H+ [extracellular] <=> C01419_Cys-Gly [cytoplasmic] + C00080_H+ [cytoplasmic]
   Genes: CPAR2_203510 or CPAR2_102100 or CPAR2_209700 or CPAR2_203500 or CPAR2_207270 or CPAR2_502820 or CPAR2_207260 or CPAR2_209680 or CPAR2_203890 or CPAR2_207250 or CPAR2_209690

139. 1.0 D-Ribose (extr) + 1.0 H+ (extr) <=> 1.0 D-Ribose (cyto) + 1.0 H+ (cyto)
   C00121_D-Ribose [extracellular] + C00080_H+ [extracellular] <=> C00121_D-Ribose [cytoplasmic] + C00080_H+ [cytoplasmic]
   Genes: CPAR2_210150 or CPAR2_108340 or CPAR2_212850 or CPAR2_108350 or CPAR2_108360 or CPAR2_210080 or CPAR2_108370 or CPAR2_212860 or CPAR2_108210 or CPAR2_108220

140. 1.0 D-Glucose (extr) + 1.0 H+ (extr) <=> 1.0 H+ (cyto) + 1.0 D-Glucose (cyto)
   C00080_H+ [extracellular] + C00031_D-Glucose [extracellular] <=> C00080_H+ [cytoplasmic] + C00031_D-Glucose [cytoplasmic]
   Genes: CPAR2_600460 or CPAR2_108340 or CPAR2_108350 or CPAR2_108360 or CPAR2_108370 or CPAR2_301390 or CPAR2_108220 or CPAR2_600450 or CPAR2_210150 or CPAR2_212850 or CPAR2_210080 or CPAR2_212860 or CPAR2_108210 or CPAR2_802600 or CPAR2_703800

141. 1.0 Cyanide ion (cyto) + 1.0 H+ (extr) <=> 1.0 H+ (cyto) + 1.0 Cyanide ion (extr)
   C00177_Cyanide ion [cytoplasmic] + C00080_H+ [extracellular] <=> C00177_Cyanide ion [extracellular] + C00080_H+ [cytoplasmic]
   Genes: CPAR2_806120

142. 1.0 Fe3+ (extr) + 1.0 H+ (extr) <=> 1.0 H+ (cyto) + 1.0 Fe3+ (cyto)
   C00080_H+ [extracellular] + C14819_Fe3+ [extracellular] <=> C14819_Fe3+ [cytoplasmic] + C00080_H+ [cytoplasmic]
   Genes: CPAR2_213200

143. 1.0 H+ (cyto) + 1.0 Citrate (extr) <=> 1.0 Citrate (cyto) + 1.0 H+ (extr)
   C00158_Citrate [extracellular] + C00080_H+ [cytoplasmic] <=> C00158_Citrate [cytoplasmic] + C00080_H+ [extracellular]
   Genes: CPAR2_100870 or CPAR2_805840 or CPAR2_805840

144. 1.0 5-Methyltetrahydropteroyltri-L-glutamate (extr) + 1.0 H+ (extr) => 1.0 5-Methyltetrahydropteroyltri-L-glutamate (cyto) + 1.0 H+ (cyto)
   C04489_5-Methyltetrahydropteroyltri-L-glutamate [extracellular] + C00080_H+ [extracellular] => C04489_5-Methyltetrahydropteroyltri-L-glutamate [cytoplasmic] + C00080_H+ [cytoplasmic]
   Genes: CPAR2_201790 or CPAR2_201900 or CPAR2_806580

145. 1.0 Thiosulfate (cyto) + 1.0 H+ (extr) <=> 1.0 H+ (cyto) + 1.0 Thiosulfate (extr)
   C00320_Thiosulfate [cytoplasmic] + C00080_H+ [extracellular] <=> C00320_Thiosulfate [extracellular] + C00080_H+ [cytoplasmic]
   Genes: CPAR2_806120

146. 1.0 alpha-D-Galactose (extr) + 1.0 H+ (extr) <=> 1.0 alpha-D-Galactose (cyto) + 1.0 H+ (cyto)
   C00984_alpha-D-Galactose [extracellular] + C00080_H+ [extracellular] <=> C00984_alpha-D-Galactose [cytoplasmic] + C00080_H+ [cytoplasmic]
   Genes: CPAR2_210150 or CPAR2_108340 or CPAR2_212850 or CPAR2_108350 or CPAR2_108360 or CPAR2_210080 or CPAR2_108370 or CPAR2_212860 or CPAR2_108210 or CPAR2_108220

147. 1.0 D-Arabinose (extr) + 1.0 H+ (extr) <=> 1.0 D-Arabinose (cyto) + 1.0 H+ (cyto)
   C00080_H+ [extracellular] + C00216_D-Arabinose [extracellular] <=> C00216_D-Arabinose [cytoplasmic] + C00080_H+ [cytoplasmic]
   Genes: CPAR2_210150 or CPAR2_108340 or CPAR2_212850 or CPAR2_108350 or CPAR2_108360 or CPAR2_210080 or CPAR2_108370 or CPAR2_212860 or CPAR2_108210 or CPAR2_108220

148. 1.0 L-Sorbose (extr) + 1.0 H+ (extr) <=> 1.0 L-Sorbose (cyto) + 1.0 H+ (cyto)
   C00247_L-Sorbose [extracellular] + C00080_H+ [extracellular] <=> C00247_L-Sorbose [cytoplasmic] + C00080_H+ [cytoplasmic]
   Genes: CPAR2_210150 or CPAR2_108340 or CPAR2_212850 or CPAR2_108350 or CPAR2_108360 or CPAR2_210080 or CPAR2_108370 or CPAR2_212860 or CPAR2_108210 or CPAR2_108220

149. 1.0 Sulfate (cyto) + 1.0 H+ (extr) <=> 1.0 Sulfate (extr) + 1.0 H+ (cyto)
   C00059_Sulfate [cytoplasmic] + C00080_H+ [extracellular] <=> C00059_Sulfate [extracellular] + C00080_H+ [cytoplasmic]
   Genes: CPAR2_806120

150. 1.0 Sulfate (extr) + 1.0 H+ (extr) <=> 1.0 H+ (cyto) + 1.0 Sulfate (cyto)
   C00059_Sulfate [extracellular] + C00080_H+ [extracellular] <=> C00059_Sulfate [cytoplasmic] + C00080_H+ [cytoplasmic]
   Genes: CPAR2_702940 or CPAR2_702950 or CPAR2_702970 or CPAR2_702920 or CPAR2_702960

151. 1.0 Sulfate (extr) <=> 1.0 Sulfate (cyto)
   C00059_Sulfate [extracellular] <=> C00059_Sulfate [cytoplasmic]
   Genes: CPAR2_205670 or CPAR2_602600 or CPAR2_103750 or CPAR2_107160 or CPAR2_700380 or CPAR2_302390 or CPAR2_301150 or CPAR2_106940 or CPAR2_213780 or CPAR2_105050 or CPAR2_702380

152. 1.0 GDP-mannose (cyto) + 1.0 H+ (extr) <=> 1.0 GDP-mannose (extr) + 1.0 H+ (cyto)
   C00096_GDP-mannose [cytoplasmic] + C00080_H+ [extracellular] <=> C00096_GDP-mannose [extracellular] + C00080_H+ [cytoplasmic]
   Genes: CPAR2_208270

153. 1.0 D-Glucosamine (extr) + 1.0 H+ (extr) <=> 1.0 H+ (cyto) + 1.0 D-Glucosamine (cyto)
   C00329_D-Glucosamine [extracellular] + C00080_H+ [extracellular] <=> C00080_H+ [cytoplasmic] + C00329_D-Glucosamine [cytoplasmic]
   Genes: CPAR2_210150 or CPAR2_108340 or CPAR2_212850 or CPAR2_108350 or CPAR2_108360 or CPAR2_210080 or CPAR2_108370 or CPAR2_212860 or CPAR2_108210 or CPAR2_108220

154. 1.0 Cephalosporin C (cyto) + 1.0 H+ (extr) <=> 1.0 Cephalosporin C (extr) + 1.0 H+ (cyto)
   C00916_Cephalosporin C [cytoplasmic] + C00080_H+ [extracellular] <=> C00916_Cephalosporin C [extracellular] + C00080_H+ [cytoplasmic]
   Genes: CPAR2_200150

155. 1.0 Sulfur (extr) + 1.0 H+ (extr) <=> 1.0 Sulfur (cyto) + 1.0 H+ (cyto)
   C00087_Sulfur [extracellular] + C00080_H+ [extracellular] <=> C00087_Sulfur [cytoplasmic] + C00080_H+ [cytoplasmic]
   Genes: CPAR2_203100 or CPAR2_209700 or CPAR2_207270 or CPAR2_502820 or CPAR2_600460 or CPAR2_108360 or CPAR2_207260 or CPAR2_108370 or CPAR2_301390 or CPAR2_108220 or CPAR2_601960 or CPAR2_600450 or CPAR2_200220 or CPAR2_209690 or CPAR2_203510 or CPAR2_102100 or CPAR2_203500 or CPAR2_209680 or CPAR2_103530 or CPAR2_203890 or CPAR2_207250 or CPAR2_203280

156. 1.0 H+ (extr) <=> 1.0 H+ (cyto)
   C00080_H+ [extracellular] <=> C00080_H+ [cytoplasmic]
   Genes: CPAR2_205670 or CPAR2_403610 or CPAR2_602600 or CPAR2_700380 or CPAR2_301150 or CPAR2_805710 or CPAR2_106940 or CPAR2_204300 or CPAR2_203880 or CPAR2_102220 or CPAR2_702380 or CPAR2_103750 or CPAR2_103640 or CPAR2_302390 or CPAR2_213780 or CPAR2_206320 or CPAR2_105340 or CPAR2_105050 or CPAR2_803500 or CPAR2_402220

157. 1.0 Pantothenate (extr) + 1.0 H+ (extr) <=> 1.0 H+ (cyto) + 1.0 Pantothenate (cyto)
   C00080_H+ [extracellular] + C00864_Pantothenate [extracellular] <=> C00080_H+ [cytoplasmic] + C00864_Pantothenate [cytoplasmic]
   Genes: CPAR2_103530 or CPAR2_601960 or CPAR2_200220

158. 1.0 D-Ribulose (extr) + 1.0 H+ (extr) <=> 1.0 H+ (cyto) + 1.0 D-Ribulose (cyto)
   C00309_D-Ribulose [extracellular] + C00080_H+ [extracellular] <=> C00309_D-Ribulose [cytoplasmic] + C00080_H+ [cytoplasmic]
   Genes: CPAR2_210150 or CPAR2_108340 or CPAR2_212850 or CPAR2_108350 or CPAR2_108360 or CPAR2_210080 or CPAR2_108370 or CPAR2_212860 or CPAR2_108210 or CPAR2_108220

159. 1.0 (2R)-3-Sulfolactate (extr) + 1.0 H+ (extr) <=> 1.0 H+ (cyto) + 1.0 (2R)-3-Sulfolactate (cyto)
   C11537_(2R)-3-Sulfolactate [extracellular] + C00080_H+ [extracellular] <=> C11537_(2R)-3-Sulfolactate [cytoplasmic] + C00080_H+ [cytoplasmic]
   Genes: CPAR2_702940 or CPAR2_702950 or CPAR2_702970 or CPAR2_702920 or CPAR2_702960

160. 1.0 D-Galactose (extr) + 1.0 H+ (extr) <=> 1.0 D-Galactose (cyto) + 1.0 H+ (cyto)
   C00080_H+ [extracellular] + C00124_D-Galactose [extracellular] <=> C00080_H+ [cytoplasmic] + C00124_D-Galactose [cytoplasmic]
   Genes: CPAR2_210150 or CPAR2_108340 or CPAR2_212850 or CPAR2_108350 or CPAR2_108360 or CPAR2_210080 or CPAR2_108370 or CPAR2_212860 or CPAR2_108210 or CPAR2_108220 or CPAR2_802600

161. 1.0 Biotin (extr) + 1.0 H+ (extr) <=> 1.0 Biotin (cyto) + 1.0 H+ (cyto)
   C00080_H+ [extracellular] + C00120_Biotin [extracellular] <=> C00120_Biotin [cytoplasmic] + C00080_H+ [cytoplasmic]
   Genes: CPAR2_203100 or CPAR2_802240 or CPAR2_203280

162. 1.0 Nitrate (cyto) + 1.0 H+ (extr) <=> 1.0 Nitrate (extr) + 1.0 H+ (cyto)
   C00080_H+ [extracellular] + C00244_Nitrate [cytoplasmic] <=> C00080_H+ [cytoplasmic] + C00244_Nitrate [extracellular]
   Genes: CPAR2_806120

163. 1.0 Nicotinate (extr) + 1.0 H+ (extr) <=> 1.0 Nicotinate (cyto) + 1.0 H+ (cyto)
   C00080_H+ [extracellular] + C00253_Nicotinate [extracellular] <=> C00080_H+ [cytoplasmic] + C00253_Nicotinate [cytoplasmic]
   Genes: CPAR2_802710 or CPAR2_802700 or CPAR2_100300 or CPAR2_802720

164. 1.0 N-Acetyl-D-galactosamine (extr) + 1.0 H+ (extr) <=> 1.0 H+ (cyto) + 1.0 N-Acetyl-D-galactosamine (cyto)
   C01132_N-Acetyl-D-galactosamine [extracellular] + C00080_H+ [extracellular] <=> C00080_H+ [cytoplasmic] + C01132_N-Acetyl-D-galactosamine [cytoplasmic]
   Genes: CPAR2_210150 or CPAR2_108340 or CPAR2_212850 or CPAR2_108350 or CPAR2_108360 or CPAR2_210080 or CPAR2_108370 or CPAR2_212860 or CPAR2_108210 or CPAR2_108220

165. 1.0 L-Cysteate (extr) + 1.0 H+ (extr) <=> 1.0 L-Cysteate (cyto) + 1.0 H+ (cyto)
   C00080_H+ [extracellular] + C00506_L-Cysteate [extracellular] <=> C00506_L-Cysteate [cytoplasmic] + C00080_H+ [cytoplasmic]
   Genes: CPAR2_702940 or CPAR2_702950 or CPAR2_702970 or CPAR2_702920 or CPAR2_702960

166. 1.0 Selenate (cyto) + 1.0 H+ (extr) <=> 1.0 Selenate (extr) + 1.0 H+ (cyto)
   C05697_Selenate [cytoplasmic] + C00080_H+ [extracellular] <=> C05697_Selenate [extracellular] + C00080_H+ [cytoplasmic]
   Genes: CPAR2_806120

167. 1.0 D-Arabitol (extr) + 1.0 H+ (extr) <=> 1.0 H+ (cyto) + 1.0 D-Arabitol (cyto)
   C00080_H+ [extracellular] + C01904_D-Arabitol [extracellular] <=> C00080_H+ [cytoplasmic] + C01904_D-Arabitol [cytoplasmic]
   Genes: CPAR2_210150 or CPAR2_108340 or CPAR2_212850 or CPAR2_108350 or CPAR2_108360 or CPAR2_210080 or CPAR2_108370 or CPAR2_212860 or CPAR2_108210 or CPAR2_108220

168. 1.0 Ferricytochrome c (cyto) + 1.0 H+ (cyto) + 1.0 Ubiquinol (cyto) => 1.0 Ferrocytochrome c (cyto) + 1.0 Ubiquinone (cyto) + 1.0 H+ (extr)
   C00080_H+ [cytoplasmic] + C00390_Ubiquinol [cytoplasmic] + C00125_Ferricytochrome c [cytoplasmic] => C00126_Ferrocytochrome c [cytoplasmic] + C00080_H+ [extracellular] + C00399_Ubiquinone [cytoplasmic]
   Genes: CPAR2_806050 or CPAR2_210070 or CPAR2_210070

169. 1.0 Sulfur (extr) + 1.0 H+ (extr) => 1.0 Sulfur (cyto) + 1.0 H+ (cyto)
   C00087_Sulfur [extracellular] + C00080_H+ [extracellular] => C00087_Sulfur [cytoplasmic] + C00080_H+ [cytoplasmic]
   Genes: CPAR2_503540 or CPAR2_100570 or CPAR2_200880 or CPAR2_804220 or CPAR2_800760 or CPAR2_303550 or CPAR2_503530 or CPAR2_403670 or CPAR2_200830 or CPAR2_101860 or CPAR2_403820 or CPAR2_203330 or CPAR2_203330 or CPAR2_403710 or CPAR2_603530 or CPAR2_212620 or CPAR2_801820 or CPAR2_804430

170. 1.0 Ferricytochrome c (cyto) + 1.0 Phylloquinol (cyto) + 1.0 H+ (cyto) => 1.0 Ferrocytochrome c (cyto) + 1.0 Phylloquinone (cyto) + 1.0 H+ (extr)
   C03313_Phylloquinol [cytoplasmic] + C00080_H+ [cytoplasmic] + C00125_Ferricytochrome c [cytoplasmic] => C00126_Ferrocytochrome c [cytoplasmic] + C00080_H+ [extracellular] + C02059_Phylloquinone [cytoplasmic]
   Genes: CPAR2_806050 or CPAR2_210070 or CPAR2_210070

171. 1.0 Folinic acid (extr) + 1.0 H+ (extr) => 1.0 Folinic acid (cyto) + 1.0 H+ (cyto)
   C03479_Folinic acid [extracellular] + C00080_H+ [extracellular] => C03479_Folinic acid [cytoplasmic] + C00080_H+ [cytoplasmic]
   Genes: CPAR2_201790 or CPAR2_201900 or CPAR2_806580

172. 1.0 Selenite (cyto) + 1.0 H+ (extr) <=> 1.0 Selenite (extr) + 1.0 H+ (cyto)
   C05684_Selenite [cytoplasmic] + C00080_H+ [extracellular] <=> C05684_Selenite [extracellular] + C00080_H+ [cytoplasmic]
   Genes: CPAR2_806120

173. 1.0 D-Gluconic acid (extr) + 1.0 H+ (extr) <=> 1.0 D-Gluconic acid (cyto) + 1.0 H+ (cyto)
   C00257_D-Gluconic acid [extracellular] + C00080_H+ [extracellular] <=> C00257_D-Gluconic acid [cytoplasmic] + C00080_H+ [cytoplasmic]
   Genes: CPAR2_210150 or CPAR2_212850 or CPAR2_212860

174. 1.0 alpha-D-Glucose (extr) + 1.0 H+ (extr) <=> 1.0 alpha-D-Glucose (cyto) + 1.0 H+ (cyto)
   C00267_alpha-D-Glucose [extracellular] + C00080_H+ [extracellular] <=> C00267_alpha-D-Glucose [cytoplasmic] + C00080_H+ [cytoplasmic]
   Genes: CPAR2_600460 or CPAR2_108340 or CPAR2_108350 or CPAR2_108360 or CPAR2_108370 or CPAR2_301390 or CPAR2_108220 or CPAR2_600450 or CPAR2_210150 or CPAR2_212850 or CPAR2_210080 or CPAR2_212860 or CPAR2_108210 or CPAR2_802600 or CPAR2_703800

175. 1.0 Guanidine (cyto) + 1.0 H+ (extr) <=> 1.0 H+ (cyto) + 1.0 Guanidine (extr)
   C00080_H+ [extracellular] + C17349_Guanidine [cytoplasmic] <=> C17349_Guanidine [extracellular] + C00080_H+ [cytoplasmic]
   Genes: CPAR2_200150

176. 1.0 Glycerol (extr) + 1.0 H+ (extr) <=> 1.0 Glycerol (cyto) + 1.0 H+ (cyto)
   C00116_Glycerol [extracellular] + C00080_H+ [extracellular] <=> C00116_Glycerol [cytoplasmic] + C00080_H+ [cytoplasmic]
   Genes: CPAR2_600460 or CPAR2_108340 or CPAR2_108350 or CPAR2_108360 or CPAR2_108370 or CPAR2_301390 or CPAR2_108220 or CPAR2_600450 or CPAR2_210150 or CPAR2_212850 or CPAR2_210080 or CPAR2_212860 or CPAR2_108210

177. 1.0 H+ (cyto) + 1.0 Spermine (extr) <=> 1.0 Spermine (cyto) + 1.0 H+ (extr)
   C00080_H+ [cytoplasmic] + C00750_Spermine [extracellular] <=> C00080_H+ [extracellular] + C00750_Spermine [cytoplasmic]
   Genes: CPAR2_300590 or CPAR2_301760 or CPAR2_700120 or CPAR2_300740 or CPAR2_300750 or CPAR2_300770 or CPAR2_300680 or CPAR2_300760 or CPAR2_300730 or CPAR2_504220 or CPAR2_300670

178. 1.0 Thymidine (extr) + 1.0 H+ (extr) => 1.0 H+ (cyto) + 1.0 Thymidine (cyto)
   C00214_Thymidine [extracellular] + C00080_H+ [extracellular] => C00080_H+ [cytoplasmic] + C00214_Thymidine [cytoplasmic]
   Genes: CPAR2_209780

179. 1.0 beta-Alanyl-N(pi)-methyl-L-histidine (extr) + 1.0 H+ (extr) <=> 1.0 beta-Alanyl-N(pi)-methyl-L-histidine (cyto) + 1.0 H+ (cyto)
   C01262_beta-Alanyl-N(pi)-methyl-L-histidine [extracellular] + C00080_H+ [extracellular] <=> C01262_beta-Alanyl-N(pi)-methyl-L-histidine [cytoplasmic] + C00080_H+ [cytoplasmic]
   Genes: CPAR2_203510 or CPAR2_102100 or CPAR2_209700 or CPAR2_203500 or CPAR2_207270 or CPAR2_502820 or CPAR2_207260 or CPAR2_209680 or CPAR2_203890 or CPAR2_207250 or CPAR2_209690

180. 1.0 H+ (cyto) + 1.0 Caffeine (extr) <=> 1.0 Caffeine (cyto) + 1.0 H+ (extr)
   C00080_H+ [cytoplasmic] + C07481_Caffeine [extracellular] <=> C00080_H+ [extracellular] + C07481_Caffeine [cytoplasmic]
   Genes: CPAR2_301760 or CPAR2_700120 or CPAR2_300750 or CPAR2_300680 or CPAR2_207540 or CPAR2_603010 or CPAR2_300730 or CPAR2_504220 or CPAR2_300670

181. 1.0 Pyridoxine phosphate (extr) + 1.0 H+ (extr) => 1.0 H+ (cyto) + 1.0 Pyridoxine phosphate (cyto)
   C00627_Pyridoxine phosphate [extracellular] + C00080_H+ [extracellular] => C00080_H+ [cytoplasmic] + C00627_Pyridoxine phosphate [cytoplasmic]
   Genes: CPAR2_201790 or CPAR2_201900 or CPAR2_806580

182. 1.0 N-Acetylaspartylglutamate (extr) + 1.0 H+ (extr) <=> 1.0 N-Acetylaspartylglutamate (cyto) + 1.0 H+ (cyto)
   C00080_H+ [extracellular] + C12270_N-Acetylaspartylglutamate [extracellular] <=> C00080_H+ [cytoplasmic] + C12270_N-Acetylaspartylglutamate [cytoplasmic]
   Genes: CPAR2_203510 or CPAR2_102100 or CPAR2_209700 or CPAR2_203500 or CPAR2_207270 or CPAR2_502820 or CPAR2_207260 or CPAR2_209680 or CPAR2_203890 or CPAR2_207250 or CPAR2_209690